One subsystem of SRR9220335.asm1 (Gibbons-Lab/2021_microbiome_course_data), a genome-scale metabolic model of an organism or community that the file does not name: 14 reactions and 2 genes.
The model file names no subsystems; reactions are grouped by the subsystem or pathway that their identifiers have in BiGG, VMH, KEGG or MetaCyc, so a group may be only a fragment of its pathway.

- 5-Amino-2-oxopentanoate <=> 1-Pyrroline-2-carboxylate + H2O + H+ in the cytosol. 1 Pyrroline 2 carboxylate cyclation, spontaneous (no gene).
- L alaninylhistidine + H2O => L-Alanine + L-Histidine in the cytosol. Aminopeptidase  Ala His, encoded by k141_130_66 or k141_61_128.
- L alaninylleucine + H2O => L-Alanine + L-Leucine in the cytosol. Aminopeptidase  Ala Leu, encoded by k141_130_66 or k141_61_128.
- H2O + Leucylleucine <=> 2 L-Leucine in the cytosol. Hydrolysis of Leucylleucine in the small intestine for cellular uptake (EC 3.4.13), encoded by k141_130_66 or k141_61_128. MetaNetX MNXR101050.
- L alaninylthreonine + H2O => L-Alanine + L-Threonine in the cytosol. Aminopeptidase  Ala Thr, encoded by k141_130_66 or k141_61_128.
- L alaninyltryptophan + H2O => L-Alanine + L-Tryptophan in the cytosol. Aminopeptidase  Ala Trp, encoded by k141_130_66 or k141_61_128.
- L glycinylglutamine + H2O => L-Glutamine + Glycine in the cytosol. Aminopeptidase  Gly Gln, encoded by k141_130_66 or k141_61_128.
- L glycinylglutamate + H2O => L-Glutamate + Glycine in the cytosol. Aminopeptidase  Gly Glu, encoded by k141_130_66 or k141_61_128.
- L Glycinylmethionine + H2O => Glycine + L-Methionine in the cytosol. Aminopeptidase  Gly Met, encoded by k141_130_66 or k141_61_128.
- L glycinylserine + H2O => Glycine + L-Serine in the cytosol. Aminopeptidase  Gly Ser, encoded by k141_130_66 or k141_61_128.
- H2O + L histidinylglycine => Glycine + L-Histidine in the cytosol. Aminopeptidase  His Gly, encoded by k141_130_66 or k141_61_128.
- H2O + L histidinylhistidine => 2 L-Histidine in the cytosol. Aminopeptidase  His His, encoded by k141_130_66 or k141_61_128.
- Glycylglycine + H2O => 2 Glycine in the cytosol. Hydrolysis of glycylycine for uptake, encoded by k141_130_66 or k141_61_128. MetaNetX MNXR100345.
- Glycylphenylalanine + H2O => Glycine + L-Phenylalanine in the cytosol. Hydrolysis of glycylphenylalanine (EC 3.4.11.2), encoded by k141_130_66 or k141_61_128. MetaNetX MNXR143145.

Genes: k141_130_66, k141_61_128

Subsystem: Alternate Carbon and Nitrogen source, Dipeptide Metabolism